One subsystem of EL (cumbof/muODE), a genome-scale metabolic model of an organism or community that the file does not name: 6 reactions and 1 gene.

1. alanine racemase, EC 5.1.1.10, 5.1.1.1
   L-Alanine ⇌ D-Alanine  (cytosol)
   Genes: CP001726_1_2781

2. glutamine racemase, EC 5.1.1.10, 5.1.1.1
   L-Glutamine ⇌ D-Glutamine  (cytosol)
   Genes: CP001726_1_2781

3. serine racemase, EC 5.1.1.10, 5.1.1.1
   L-Serine ⇌ D-Serine  (cytosol)
   Genes: CP001726_1_2781

4. ornithine racemase, EC 5.1.1.10, 5.1.1.1
   Ornithine ⇌ D-Ornithine  (cytosol)
   Genes: CP001726_1_2781

5. 2-Amino-3-mercaptopropionic acid racemase, EC 5.1.1.10, 5.1.1.1
   L-Cysteine ⇌ D-Cysteine  (cytosol)
   Genes: CP001726_1_2781

6. amino-acid racemase, EC 5.1.1.10, 5.1.1.1
   L-Amino acid ⇌ D-Amino acid  (cytosol)
   Genes: CP001726_1_2781

Subsystem: ansatrienin biosynthesis